One subsystem of F_prausnitzii_A2165 (cumbof/muODE), a genome-scale metabolic model of an organism or community that the file does not name: 16 reactions and 2 genes.

reaction | equation | compartment | EC | gene rule | PMID
ATP:2'-deoxy-5-hydroxymethylcytidine-5'-diphosphate phosphotransferase | ATP + 2'-Deoxy-5-hydroxymethylcytidine-5'-diphosphate <-> ADP + 2'-Deoxy-5-hydroxymethylcytidine-5'-triphosphate | cytosol | 2.7.4.6 | CP022479_1_2035 | -
ATP:UDP phosphotransferase | ATP + UDP <-> ADP + UTP | cytosol | 2.7.4.6 | CP022479_1_2035 | -
Anaerobic Uridine desoxribonucleotide-triphosphate reductase | H+ + UTP + Formate -> H2O + CO2 + dUTP | cytosol | 1.1.98.6 | CP022479_1_2078 | -
ATP:dUDP phosphotransferase | ATP + dUDP <-> ADP + dUTP | cytosol | 2.7.4.6 | CP022479_1_2035 | -
ATP:GDP phosphotransferase | ATP + GDP <-> ADP + GTP | cytosol | 2.7.4.6 | CP022479_1_2035 | -
ATP:nucleoside-diphosphate phosphotransferase | ATP + NDP <-> ADP + NTP | cytosol | 2.7.4.6 | CP022479_1_2035 | -
ATP:CDP phosphotransferase | ATP + CDP <-> ADP + CTP | cytosol | 2.7.4.6 | CP022479_1_2035 | -
Anaerobic Cytosine desoxribonucleotide-triphosphate reductase | H+ + Formate + CTP -> H2O + CO2 + dCTP | cytosol | 1.1.98.6 | CP022479_1_2078 | -
ATP:dCDP phosphotransferase | ATP + dCDP <-> ADP + dCTP | cytosol | 2.7.4.6 | CP022479_1_2035 | -
ATP:IDP phosphotransferase | ATP + IDP <-> ADP + ITP | cytosol | 2.7.4.6 | CP022479_1_2035 | -
ATP:dADP phosphotransferase | ATP + dADP <-> ADP + dATP | cytosol | 2.7.4.6 | CP022479_1_2035 | -
ATP:dGDP phosphotransferase | ATP + dGDP <-> ADP + dGTP | cytosol | 2.7.4.6 | CP022479_1_2035 | -
ATP:dTDP phosphotransferase | ATP + dTDP <-> ADP + TTP | cytosol | 2.7.4.6 | CP022479_1_2035 | -
ATP:dIDP phosphotransferase | ATP + dIDP <-> ADP + dITP | cytosol | 2.7.4.6 | CP022479_1_2035 | -
Anaerobic Adenosine desoxribonucleotide-triphosphate reductase | H+ + ATP + Formate -> H2O + CO2 + dATP | cytosol | 1.1.98.6 | CP022479_1_2078 | -
Anaerobic Guanine desoxribonucleotide-triphosphate reductase | H+ + Formate + GTP -> H2O + CO2 + dGTP | cytosol | 1.1.98.6 | CP022479_1_2078 | -

Subsystem: guanosine deoxyribonucleotides de novo biosynthesis II